KBase model GCF_000007365.1: Ubiquinone and other terpenoid-quinone biosynthesis
Organism: Buchnera aphidicola str. Sg (Schizaphis graminum)
12 reactions and 1 gene.
The model file names no subsystems; reactions are grouped by the subsystem or pathway that their identifiers have in BiGG, VMH, KEGG or MetaCyc, so a group may be only a fragment of its pathway.

reaction | equation | compartment | EC | gene rule | PMID
L-Tyrosine:2-oxoglutarate aminotransferase | 2-Oxoglutarate + L-Tyrosine <=> L-Glutamate + p-hydroxyphenylpyruvate | cytosol | 2.6.1.1, 2.6.1.5, 2.6.1.57 | hisC [BUSG_RS00515] | -
chorismate pyruvate-lyase (4-hydroxybenzoate-forming) | Chorismate => Pyruvate + 4-Hydroxybenzoate | cytosol | 4.1.3.40 | - | -
all-trans-octaprenyl-diphosphate:4-hydroxybenzoate 3-octaprenyltransferase | 4-Hydroxybenzoate + Farnesylfarnesylgeraniol => PPi + H+ + 3-Octaprenyl-4-hydroxybenzoate | cytosol | 2.5.1.-, 2.5.1.39 | - | -
3-octaprenyl-4-hydroxybenzoate carboxy-lyase | H+ + 3-Octaprenyl-4-hydroxybenzoate => CO2 + 2-Octaprenylphenol | cytosol | 4.1.1.- | - | -
rxn03397_c0 | S-Adenosyl-L-methionine + 2-Octaprenyl-6-methoxy-1,4-benzoquinone => S-Adenosyl-homocysteine + H+ + 2-Octaprenyl-3-methyl-6-methoxy-1,4-benzoquinone | cytosol | 2.1.1.201 | - | -
2-Octaprenyl-3-methyl-6-methoxy-1,4-benzoquinone ,NADPH2:oxygen oxidoreductase | NADPH + O2 + H+ + 2-Octaprenyl-3-methyl-6-methoxy-1,4-benzoquinone => H2O + NADP + 2-Octaprenyl-3-methyl-5-hydroxy-6-methoxy-1,4-benzoquinone | cytosol | 1.14.13.- | - | -
3-demethylubiquinone-9 3-o-methyltransferase | S-Adenosyl-L-methionine + 2-Octaprenyl-3-methyl-5-hydroxy-6-methoxy-1,4-benzoquinone => S-Adenosyl-homocysteine + H+ + Ubiquinone-8 | cytosol | 2.1.1.64 | - | -
(1R,6R)-6-hydroxy-2-succinylcyclohexa-2,4-diene-1-carboxylate hydrolyase (2-succinylbenzoate-forming) | SHCHC => H2O + Succinylbenzoate | cytosol | 4.2.1.113 | - | -
O-Succinylbenzoate:CoA ligase (AMP-forming) | ATP + CoA + Succinylbenzoate => PPi + AMP + H+ + Succinylbenzoyl-CoA | cytosol | 6.2.1.26 | - | -
O-Succinylbenzoyl-CoA 1,4-dihydroxy-2-naphthoate-lyase | Succinylbenzoyl-CoA => CoA + 1-4-Dihydroxy-2-naphthoate | cytosol | 4.1.3.36 | - | -
Chorismate hydroxymutase | Chorismate => Isochorismate | cytosol | 5.4.4.2, 5.4.99.6 | - | -
S-adenosyl-L-methionine:3-(all-trans-octaprenyl)benzene-1,2-diol 2-O-methyltransferase | S-Adenosyl-L-methionine + 2-Octaprenyl-6-hydroxyphenol => S-Adenosyl-homocysteine + H+ + 2-Octaprenyl-6-methoxyphenol | cytosol | 2.1.1.222 | - | -